Purine catabolism in an organism or community that the file does not name
Subsystem of panLactobacillus_jensenii (korem-lab/pymgpipe), a genome-scale metabolic model of an organism or community that the file does not name. It holds 4 reactions.

1. Adenosine Deaminase (ADA), EC 3.5.4.4
   Adenosine + H2O + H+ → Inosine + Ammonium  (cytosol)

2. adenosine hydrolase (ADNUC), EC 3.2.2.1, 3.2.2.7, 3.2.2.8
   Adenosine + H2O → Adenine + D-ribose  (cytosol)

3. Guanine Deaminase (GUAD), EC 3.5.4.3
   Guanine + H2O + H+ → Ammonium + Xanthine  (cytosol)

4. xanthine phosphoribosyltransferase (XPPT), EC 2.4.2.22, 2.4.2.8
   5-Phospho-alpha-D-ribose 1-diphosphate + Xanthine → Diphosphate + Xanthosine 5-phosphate  (cytosol)